One subsystem of AGORA 1.03 Bacteroides xylanisolvens XB1A, a genome-scale metabolic model of Bacteroides xylanisolvens XB1A: 20 reactions and 21 genes.

- 5-Dehydro-D-gluconate + H+ + NADPH ⇌ D-gluconate + NADP+ in the cytosol. 5-dehydro-D-gluconate reductase (EC 1.1.1, 1.1.1.69), encoded by 657309.4.peg.1166.
- ATP + 2-deoxy-D-ribose → 2-deoxy-D-ribose 5-phosphate(2-) + ADP + H+ in the cytosol. Deoxyribokinase (EC 2.7.1.15), encoded by 657309.4.peg.1656 or 657309.4.peg.703 or 657309.4.peg.742.
- 2-deoxy-D-ribose 5-phosphate(2-) ⇌ acetaldehyde + Glyceraldehyde 3-phosphate in the cytosol. 2-Deoxy-D-ribose-5-phosphate acetaldehyde-lyase, encoded by 657309.4.peg.1192.
- 2-Dehydro-3-deoxy-D-gluconate 6-phosphate ⇌ Glyceraldehyde 3-phosphate + pyruvate in the cytosol. 2-dehydro-3-deoxy-D-gluconate-6-phosphate, encoded by 657309.4.peg.3915.
- Glyceraldehyde 3-phosphate + Sedoheptulose 7-phosphate ⇌ D-Erythrose 4-phosphate + D-Fructose 6-phosphate in the cytosol. Transaldolase (EC 2.2.1.2), encoded by 657309.4.peg.3638.
- Sedoheptulose 1,7-bisphosphate ⇌ Dihydroxyacetone phosphate + D-Erythrose 4-phosphate in the cytosol. Sedoheptulose 1,7-bisphosphate D-glyceraldehyde-3-phosphate-lyase (EC 4.1.2, 4.1.2.13), encoded by 657309.4.peg.3639 or 657309.4.peg.3679.
- D-Erythrose 4-phosphate + D-xylulose 5-phosphate(2-) ⇌ D-Fructose 6-phosphate + Glyceraldehyde 3-phosphate in the cytosol. Transketolase (EC 2.2.1.1), encoded by 657309.4.peg.332.
- alpha-D-Ribose 5-phosphate + D-xylulose 5-phosphate(2-) ⇌ Glyceraldehyde 3-phosphate + Sedoheptulose 7-phosphate in the cytosol. Transketolase (EC 2.2.1.1), encoded by 657309.4.peg.332.
- ATP + Sedoheptulose 7-phosphate → ADP + H+ + Sedoheptulose 1,7-bisphosphate in the cytosol. ATPSedoheptulose 7-phosphate 1-phosphotransferase (EC 2.7.1, 2.7.1.11), encoded by 657309.4.peg.1455 or 657309.4.peg.4818.
- beta-D-glucose 6-phosphate + NADP+ ⇌ 6-phospho-D-glucono-1,5-lactone + H+ + NADPH in the cytosol. beta-D-Glucose-6-phosphateNADP+ 1-oxoreductase (EC 1.1.1.363, 1.1.1.49), encoded by 657309.4.peg.4468.
- D-Glucose 6-phosphate + NADP+ ⇌ 6-phospho-D-glucono-1,5-lactone + H+ + NADPH in the cytosol. Glucose 6-Phosphate Dehydrogenase (EC 1.1.1.363, 1.1.1.49), encoded by 657309.4.peg.4468.
- 6-phospho-D-glucono-1,5-lactone + H2O → 6-Phospho-D-gluconate + H+ in the cytosol. 6-Phosphogluconolactonase (EC 3.1.1.31), encoded by 657309.4.peg.4467.
- 6-Phospho-D-gluconate + NADP+ → CO2 + NADPH + D-ribulose 5-phosphate(2-) in the cytosol. Phosphogluconate Dehydrogenase (EC 1.1.1.351, 1.1.1.44), encoded by 657309.4.peg.4469.
- D-ribulose 5-phosphate(2-) ⇌ D-xylulose 5-phosphate(2-) in the cytosol. Ribulose 5-Phosphate 3-Epimerase (EC 5.1.3.1), encoded by 657309.4.peg.1891.
- alpha-D-Ribose 5-phosphate ⇌ D-ribulose 5-phosphate(2-) in the cytosol. Ribose-5-Phosphate Isomerase (EC 5.3.1.6), encoded by 657309.4.peg.331 or 657309.4.peg.45.
- ATP + D-ribose → ADP + H+ + alpha-D-Ribose 5-phosphate in the cytosol. Ribokinase (EC 2.7.1.15), encoded by 657309.4.peg.1656 or 657309.4.peg.703 or 657309.4.peg.742.
- ATP + alpha-D-Ribose 5-phosphate ⇌ AMP + H+ + 5-Phospho-alpha-D-ribose 1-diphosphate in the cytosol. Phosphoribosylpyrophosphate Synthetase (EC 2.7.6.1), encoded by 657309.4.peg.3001.
- ATP + D-ribulose → ADP + H+ + D-ribulose 5-phosphate(2-) in the cytosol. D-Ribulokinase, encoded by 657309.4.peg.336.
- ATP + L-Ribulose → ADP + H+ + L-Ribulose 5-phosphate in the cytosol. L-ribulokinase (L-ribulose) (EC 2.7.1.16), encoded by 657309.4.peg.336.
- ATP + D-xylulose → ADP + H+ + D-xylulose 5-phosphate(2-) in the cytosol. Xylulokinase (EC 2.7.1.17), encoded by 657309.4.peg.4169.

Genes: 657309.4.peg.1166, 657309.4.peg.1656, 657309.4.peg.703, 657309.4.peg.742, 657309.4.peg.1192, 657309.4.peg.3915, 657309.4.peg.3639, 657309.4.peg.3679, 657309.4.peg.4468, 657309.4.peg.4469, 657309.4.peg.1455, 657309.4.peg.4818, 657309.4.peg.4467, 657309.4.peg.3001, 657309.4.peg.336, 657309.4.peg.1891, 657309.4.peg.331, 657309.4.peg.45, 657309.4.peg.3638, 657309.4.peg.332, 657309.4.peg.4169

Subsystem: Pentose phosphate pathway